Roseibacterium-elongatum (paromita98/RECONSTRUCTION-OF-GENOME-SCALE-METABOLIC-MODEL): diethylphosphate degradation
Organism: Roseicyclus elongatus
5 reactions.

1. Glycerone phosphate phosphohydrolase (alkaline optimum) (rxn00743_c0), EC 3.1.3.2
   H2O + Glycerone-phosphate => Phosphate + Glycerone  (cytosol)

2. thiamin monophosphate phosphohydrolase (rxn01539_c0), EC 3.1.3.2
   H2O + Thiamine phosphate => Phosphate + Thiamin  (cytosol)

3. 4-Nitrophenyl phosphate phosphohydrolase (rxn02166_c0), EC 3.1.3.2
   H2O + 4-Nitrophenyl phosphate => Phosphate + PNP  (cytosol)

4. 2-Amino-4-hydroxy-6-(erythro-1,2,3-trihydroxypropyl) dihydropteridine triphosphate phosphohydrolase (alkaline optimum) (rxn03167_c0), EC 3.1.3.2, 3.1.3.1
   3 H2O + 7,8-Dihydroneopterin 3'-triphosphate => 3 Phosphate + 2 H+ + Dihydroneopterin  (cytosol)

5. alkaline phosphatase (rxn25123_c0), EC 3.1.3.2, 3.1.3.1
   H2O + ethylphosphate => Phosphate + Ethanol  (cytosol)